One subsystem of MALME_3M (SysBioChalmers/EnzymeConstrained_humanModels), a genome-scale metabolic model of Homo sapiens: 34 reactions and 17 genes.

1. HMR_4122, EC 1.1.1.22
   H2O + 2 NAD+ + UDP-glucose => 3 H+ + 2 NADH + UDP-glucuronate  (cytosol)
   Genes: UGDH
   Evidence: PMID 9737970, 9850599

2. HMR_4837, EC 3.2.1.28
   H2O + trehalose => 2 glucose  (extracellular)
   Genes: PGGHG
   Evidence: PMID 5125320, 8222277, 8773341, 9427547

3. HMR_9727, EC 2.4.1.11
   UDP-glucose => H+ + UDP + glycogen  (cytosol)
   Genes: GYS1 or PPP1R3C or PPP1R3B

4. HMR_8568, EC 3.2.1.1
   H2O + maltodecaose => fructose + maltononaose  (cytosol)
   Genes: AMY2B

5. Alpha-Amylase, EC 3.2.1.1
   2 H2O + maltononaose => 2 fructose + maltoheptaose  (cytosol)
   Genes: AMY2B

6. Alpha-Amylase, EC 3.2.1.1
   H2O + maltoheptaose => fructose + maltohexaose  (cytosol)
   Genes: AMY2B

7. Alpha-Amylase, EC 3.2.1.1
   H2O + maltohexaose => fructose + maltopentaose  (cytosol)
   Genes: AMY2B

8. Alpha-Amylase, EC 3.2.1.1
   H2O + maltopentaose => fructose + maltotetraose  (cytosol)
   Genes: AMY2B

9. Alpha-Amylase, EC 3.2.1.1
   H2O + maltotetraose => fructose + maltotriose  (cytosol)
   Genes: AMY2B

10. HMR_8591, EC 3.2.1.20
   H2O + maltotriose => glucose + maltose  (cytosol)
   Genes: GANC

11. Alpha-Amylase, EC 3.2.1.1
   H2O + maltose => 2 fructose  (cytosol)
   Genes: AMY2B

12. HMR_8587, EC 3.2.1.20
   H2O + maltose => 2 glucose  (cytosol)
   Genes: GANC

13. Alpha-Amylase, EC 3.2.1.1
   H2O + maltotriose => fructose + maltose  (cytosol)
   Genes: AMY2B

14. HMR_8569, EC 3.2.1.1
   H2O + maltodecaose => glucose + maltononaose  (extracellular)
   Genes: AMY2B

15. Alpha-Amylase, EC 3.2.1.1
   2 H2O + maltononaose => 2 glucose + maltoheptaose  (extracellular)
   Genes: AMY2B

16. Alpha-Amylase, EC 3.2.1.1
   H2O + maltoheptaose => glucose + maltohexaose  (extracellular)
   Genes: AMY2B

17. Alpha-Amylase, EC 3.2.1.1
   H2O + maltohexaose => glucose + maltopentaose  (extracellular)
   Genes: AMY2B

18. Alpha-Amylase, EC 3.2.1.1
   H2O + maltopentaose => glucose + maltotetraose  (extracellular)
   Genes: AMY2B

19. Alpha-Amylase, EC 3.2.1.1
   H2O + maltotetraose => glucose + maltotriose  (extracellular)
   Genes: AMY2B

20. HMR_8581, EC 3.2.1.1
   H2O + maltotriose => glucose + maltose  (extracellular)
   Genes: AMY2B

21. HMR_3989, EC 3.2.1.20
   H2O + maltose => 2 glucose  (extracellular)
   Genes: CAPN3 or GAA or GANC
   Evidence: PMID 1885588, 2141837, 3128290, 6362728, 7358666

22. HMR_8592, EC 3.2.1.20
   H2O + maltotriose => glucose + maltose  (lysosome)
   Genes: GAA

23. HMR_8589, EC 3.2.1.20
   H2O + maltose => 2 glucose  (lysosome)
   Genes: GAA

24. Alpha-Amylase, Extracellular (Glygn2 -> Glygn4), EC 3.2.1.1
   8 H2O + glycogenin G4G7 => 8 glucose + Glycogen, Structure 4 (Glycogenin-1,6-{2[1,4-Glc], [1,4-Glc]})  (extracellular)
   Genes: SLC3A2 or AMY2B

25. Alpha, Alpha-Trehalase, EC 3.2.1.28
   H2O + trehalose => 2 glucose  (cytosol)
   Genes: PGGHG

26. UDPglucose Pyrophosphohydrolase, EC 3.6.1.45
   H2O + UDP-glucose => 2 H+ + UMP + glucose-1-phosphate  (extracellular)
   Genes: ENPP1
   Evidence: PMID 11579996, 11946484, 12429023, 12846830, 1315502, 2822037, 2848456, 3001038, 4403504, 7532398, 7860751, 8001561

27. HMR_5395, EC 2.4.1.186
   glycogenin + 8 UDP-glucose => glycogenin G8 + 8 H+ + 8 UDP  (cytosol)
   Genes: GYG2 or GYG1
   Evidence: PMID 12133002, 4475632, 5810070

28. HMR_5396, EC 2.4.1.11
   glycogenin G8 + 3 UDP-glucose => glycogenin G11 + 3 H+ + 3 UDP  (cytosol)
   Genes: GYG2 or GYS1 or GYG1
   Evidence: PMID 12133002, 4475632, 5810070

29. HMR_5397, EC 2.4.1.18
   glycogenin G11 => glycogenin G4G7  (cytosol)
   Genes: GBE1
   Evidence: PMID 12133002, 4475632, 5810070

30. HMR_5398, EC 2.4.1.1
   glycogenin G4G7 + 3 Pi => 3 glucose-1-phosphate + glycogenin G4G4  (cytosol)
   Genes: PYGL or PYGB
   Evidence: PMID 12133002, 4475632, 5810070

31. HMR_5399, EC 2.4.1.25
   glycogenin G4G4 => glycogenin G7G1  (cytosol)
   Genes: AGL
   Evidence: PMID 12133002, 4475632, 5810070

32. HMR_5400, EC 3.2.1.33
   glycogenin G7G1 + H2O => glucose + glycogenin G7  (cytosol)
   Genes: AGL
   Evidence: PMID 12133002, 4475632, 5810070

33. HMR_5401, EC 2.4.1.1
   glycogenin G7 + 7 Pi => 7 glucose-1-phosphate + glycogenin  (cytosol)
   Genes: PYGL or PYGB
   Evidence: PMID 12133002, 4475632, 5810070

34. Glycogen Debranching Enzyme, EC 3.2.1.33
   glycogenin G4G4 + H2O => glucose + glycogenin G7  (cytosol)
   Genes: AGL
   Evidence: PMID 1374391

Genes: CAPN3, GAA, GANC, UGDH, PGGHG, GYG2, GYG1, GYS1, PPP1R3C, PPP1R3B, GBE1, PYGL, PYGB, AGL, AMY2B, SLC3A2, ENPP1

Subsystem: Starch and sucrose metabolism